Model Exported from COBRA Toolbox (hongzhonglu/yeast_GEM_multi_omics_analysis): Pyruvate metabolism
Organism: Saccharomyces cerevisiae S288C
8 reactions and 12 genes.

1. acetyl-CoA synthetase
   acetate + ATP + CoA -> acetyl-CoA + AMP + diphosphate  (cytoplasm)
   Genes: ACS1 [YAL054C] or ACS2 [YLR153C]

2. aldehyde dehydrogenase (acetylaldehyde, NADP)
   acetaldehyde + H2O + NADP(+) -> acetate + 2 H+ + NADPH  (cytoplasm)
   Genes: ALD5 [YER073W] or ALD4 [YOR374W]

3. L-lactaldehyde:NADP+ 1-oxidoreductase
   H+ + methylglyoxal + NADPH -> (S)-lactaldehyde + NADP(+)  (cytoplasm)
   Genes: GRE3 [YHR104W] or GRE2 [YOL151W]

4. lactaldehyde dehydrogenase
   (S)-lactaldehyde + H2O + NAD -> (S)-lactate + 2 H+ + NADH  (cytoplasm)
   Genes: GRE2 [YOL151W]

5. lactoylglutathione lyase
   glutathione + methylglyoxal -> (R)-S-lactoylglutathione  (cytoplasm)
   Genes: GLO1 [YML004C]

6. malic enzyme (NADP)
   (S)-malate + NADP(+) -> CO2 + NADPH + pyruvate  (cytoplasm)
   Genes: MAE1 [YKL029C]

7. pyruvate carboxylase
   ATP + bicarbonate + pyruvate -> ADP + H+ + oxaloacetate + phosphate  (cytoplasm)
   Genes: PYC2 [YBR218C] or PYC1 [YGL062W]

8. homocitrate synthase
   2-oxoglutarate + acetyl-CoA + H2O -> CoA + H+ + homocitrate  (cytoplasm)
   Genes: LYS21 [YDL131W] or LYS20 [YDL182W]
   Note: MetaNetX ID curated (PR #220)